One subsystem of SRR9220524.asm1 (Gibbons-Lab/2021_microbiome_course_data), a genome-scale metabolic model of an organism or community that the file does not name: 8 reactions and 8 genes.
The model file names no subsystems; reactions are grouped by the subsystem or pathway that their identifiers have in BiGG, VMH, KEGG or MetaCyc, so a group may be only a fragment of its pathway.

- 2-Methylprop-2-enoyl-CoA + H2O → (S)-3-Hydroxyisobutyryl-CoA in the cytosol. 3-hydroxyacyl-CoA dehydratase (3-hydroxyisobutyryl-CoA) (mitochondria) (EC 4.2.1.17), encoded by k141_31_188.
- 4-Methyl-2-oxopentanoate + CoA + NAD+ ⇌ CO2 + Isovaleryl-CoA + NADH in the cytosol. 2-oxoisovalerate dehydrogenase (acylating; 4-methyl-2-oxopentaoate) (EC 1.2.1.25), encoded by k141_64_48 or (k141_64_47 and k141_64_48 and k141_64_49) or (k141_64_47 and k141_64_48 and k141_64_50) or (k141_64_48 and k141_64_49 and k141_64_50) or (k141_64_47 and k141_64_48 and k141_64_49 and k141_64_50).
- 3-Methyl-2-oxobutanoate + CoA + NAD+ → CO2 + Isobutyryl-CoA + NADH in the cytosol. 2-oxoisovalerate dehydrogenase (acylating; 3-methyl-2-oxobutanoate) (EC 1.2.1.25), encoded by k141_64_48 or (k141_64_47 and k141_64_48 and k141_64_49) or (k141_64_47 and k141_64_48 and k141_64_50) or (k141_64_48 and k141_64_49 and k141_64_50) or (k141_64_47 and k141_64_48 and k141_64_49 and k141_64_50).
- (S)-3-Methyl-2-oxopentanoate + CoA + NAD+ → 2-Methylbutanoyl-CoA + CO2 + NADH in the cytosol. 2-oxoisovalerate dehydrogenase (acylating; 3-methyl-2-oxopentanoate) (EC 1.2.1.25), encoded by k141_64_48 or (k141_64_47 and k141_64_48 and k141_64_49) or (k141_64_47 and k141_64_48 and k141_64_50) or (k141_64_48 and k141_64_49 and k141_64_50) or (k141_64_47 and k141_64_48 and k141_64_49 and k141_64_50).
- 2-Methylbutanoyl-CoA + FAD → Trans-2-Methylbut-2-enoyl-CoA + FADH2 in the cytosol. 2-oxoisovalerate dehydrogenase (acylating; 3-methyl-2-oxopentanoate) (EC 1.3.99.3), no gene assigned.
- Trans-2-Methylbut-2-enoyl-CoA + H2O → (S)-3-Hydroxy-2-methylbutyryl-CoA in the cytosol. 2 Methylprop 2 enoyl CoA  2 Methylbut 2 enoyl CoA (EC 4.2.1.17), encoded by k141_31_188.
- (S)-3-Hydroxy-2-methylbutyryl-CoA + NAD+ ⇌ 2-Methyl-3-acetoacetyl-CoA + H+ + NADH in the cytosol. 3 hydroxyacyl CoA dehydrogenase  2 Methylacetoacetyl CoA (EC 1.1.1.178, 1.1.1.35), encoded by k141_17_40 or k141_50_8.
- 2-Methyl-3-acetoacetyl-CoA + CoA → Acetyl-CoA + Propanoyl-CoA in the cytosol. 2-Methylacetyl-CoA thiolase (EC 2.3.1.16, 2.3.1.9), encoded by k141_9_48.

Subsystem: Valine, leucine and isoleucine degradation